One subsystem of tarmodcandida (hongzhonglu/AlphaGEM), a genome-scale metabolic model of Saccharomyces cerevisiae S288C: 27 reactions and 16 genes.

1. adenosylmethionine decarboxylase, EC 4.1.1.50
   H+ + S-adenosyl-L-methionine → carbon dioxide + S-adenosylmethioninamine  (cytosol)
   Genes: A0A1D8PMZ8
   Evidence: PMID 3087344

2. spermidine synthase, EC 2.5.1.16
   putrescine + S-adenosylmethioninamine → 5'-S-methyl-5'-thioadenosine + H+ + spermidine  (cytosol)
   Genes: Q59Z50

3. deoxyhypusine synthase, cytosolic/mitochondrial, EC 2.5.1.46
   H2O [cytosol] + spermidine [cytosol] + ubiquinone-6 [mitochondrion] → 4-aminobutanal [cytosol] + trimethylenediamine [cytosol] + ubiquinol-6 [mitochondrion]
   Genes: A0A1D8PJD2

4. 4-Aminobutyraldehyde:NAD+ oxidoreductase, EC 1.2.1.3
   4-aminobutanal + H2O + NADP(+) ⇌ gamma-aminobutyrate + 2 H+ + NADPH  (cytosol)
   Genes: A0A1D8PC76
   Note: added after new annotation (PR #142)

5. 4-aminobutanal:NAD+ 1-oxidoreductase; 4-aminobutyraldehyde:NAD+ oxidoreductase, EC 1.2.1.3
   4-aminobutanal + H2O + NAD → gamma-aminobutyrate + 2 H+ + NADH  (cytosol)
   Genes: A0A1D8PC76
   Note: added after new annotation (PR #142)

6. spermidine acetyltransferase
   acetyl-CoA + spermidine → coenzyme A + H+ + N(1)-acetylspermidine  (cytosol)

7. polyamine oxidase, EC 1.5.3.17
   H2O + N(1)-acetylspermidine + oxygen → 3-aminopropanal + hydrogen peroxide + N-acetylputrescine  (cytosol)
   Genes: P31225
   Evidence: PMID 12670477

8. amidase, EC 6.3.5.7
   4-guanidinobutanamide + H2O → 4-guanidinobutanoic acid + ammonium  (cytosol)
   Genes: A0A1D8PPY3 or Q5AK64

9. L-1-pyrroline-3-hydroxy-5-carboxylate dehydrogenase, EC 1.2.1.88
   1-pyrroline-3-hydroxy-5-carboxylic acid + 2 H2O + NAD ⇌ erythro-4-hydroxy-L-glutamic acid + H+ + NADH  (mitochondrion)
   Genes: Q5AK46

10. L-4-hydroxyglutamate semialdehyde dehydrogenase, EC 1.2.1.88
   H2O + L-4-hydroxyglutamic semialdehyde + NAD ⇌ erythro-4-hydroxy-L-glutamic acid + 2 H+ + NADH  (mitochondrion)
   Genes: Q5AK46

11. L-erythro-4-hydroxyglutamate:2-oxoglutarate aminotransferase, EC 2.6.1.1
   2-oxoglutarate + erythro-4-hydroxy-L-glutamic acid → 4-hydroxy-2-oxoglutarate + L-glutamate  (cytosol)
   Genes: A0A1D8PHC9

12. glutamate 5-kinase, EC 2.7.2.11
   ATP + L-glutamate → ADP + L-gamma-glutamyl phosphate  (cytosol)
   Genes: A0A1D8PU95

13. glutamate-5-semialdehyde dehydrogenase, EC 1.2.1.41
   H+ + L-gamma-glutamyl phosphate + NADPH → L-glutamic 5-semialdehyde + NADP(+) + phosphate  (cytosol)
   Genes: Q5ADR2

14. L-glutamate 5-semialdehyde dehydratase
   L-glutamic 5-semialdehyde ⇌ 1-pyrroline-5-carboxylate + H+ + H2O  (cytosol)

15. pyrroline-5-carboxylate reductase, EC 1.5.1.2
   1-pyrroline-5-carboxylate + 2 H+ + NADPH → L-proline + NADP(+)  (cytosol)
   Genes: A0A1D8PKZ7

16. L-erythro-4-hydroxyglutamate:2-oxoglutarate aminotransferase, EC 2.6.1.1
   2-oxoglutarate + erythro-4-hydroxy-L-glutamic acid → 4-hydroxy-2-oxoglutarate + L-glutamate  (compartment p)
   Genes: A0A1D8PHC9

17. L-hydroxyproline reductase (NADP), EC 1.5.1.2
   1-pyrroline-3-hydroxy-5-carboxylic acid + 2 H+ + NADPH → NADP(+) + trans-4-hydroxy-L-proline  (cytosol)
   Genes: A0A1D8PKZ7

18. ornithine decarboxylase, EC 4.1.1.17
   H+ + ornithine → carbon dioxide + putrescine  (cytosol)
   Genes: P78599

19. ornithine transaminase, EC 2.6.1.13
   2-oxoglutarate + ornithine → L-glutamate + L-glutamic 5-semialdehyde  (cytosol)
   Genes: A0A1D8PL14

20. poylamine oxidase, EC 1.5.3.17
   H2O + oxygen + spermine → 3-aminopropanal + hydrogen peroxide + spermidine  (cytosol)
   Genes: P31225
   Evidence: PMID 12670477

21. proline oxidase (NAD), EC 1.5.5.2
   FAD + L-proline → 1-pyrroline-5-carboxylate + FADH2  (mitochondrion)
   Genes: A0A1D8PNH4

22. diamine transaminase
   acetyl-CoA + spermine → coenzyme A + H+ + N(1)-acetylspermine  (cytosol)
   Genes: A0A1D8PFY0

23. poylamine oxidase, EC 1.5.3.17
   H2O + N(1)-acetylspermine + oxygen → 3-aminopropanal + hydrogen peroxide + N(1)-acetylspermidine  (cytosol)
   Genes: P31225
   Evidence: PMID 12670477

24. L-1-pyrroline-3-hydroxy-5-carboxylate spontaneous conversion to L-4-hydroxyglutamate semialdehyde
   1-pyrroline-3-hydroxy-5-carboxylic acid + H+ + H2O → L-4-hydroxyglutamic semialdehyde  (mitochondrion)

25. N4-Acetylaminobutanal:NAD+ oxidoreductase, EC 1.2.1.3
   H2O + NAD + N4-Acetylaminobutanal ⇌ 2 H+ + NADH + 4-Acetamidobutanoate  (cytosol)
   Genes: A0A1D8PC76
   Note: added after new annotation (PR #142)

26. R07420
   N-phosphocreatine → phosphate + creatinine  (cytosol)
   Note: added after the Biolog update (PR #149); seed:rxn05129;N-phosphocreatine_P Source

27. ATP:L-arginine Nomega-phosphotransferase, EC 2.7.3.3
   ADP + H+ + N(omega)-phospho-L-arginine ⇌ ATP + L-arginine  (cytosol)
   Note: added after the Biolog update (PR #149); rhea:22940;N(omega)-phospho-L-arginine_P Source

Subsystem: Arginine and proline metabolism